I48 (AGStecher/OMM12-Resource): cellulose degradation II (fungi)
Organism: Bacteroides caecimuris
16 reactions and 6 genes.

reaction | equation | compartment | EC | gene rule | PMID
rxn00020_c0: cellobiose glucohydrolase | H2O + CELB => 2 beta-D-Glucose | cytosol | 3.2.1.21 | QQR15881_1 or QQR16397_1 or QQR16412_1 or QQR16511_1 or QQR19018_1 | -
rxn00222_c0: cellobiose glucohydrolase | H2O + CELB => 2 D-Glucose | cytosol | 3.2.1.21 | QQR15881_1 or QQR16397_1 or QQR16412_1 or QQR16511_1 or QQR19018_1 | -
rxn09978_c0: beta-glucosidase (methyl-alpha-D-glucoside) | H2O + alpha-Methyl-D-glucoside <=> D-Glucose + Methanol | cytosol | 3.2.1.21 | QQR15881_1 or QQR16397_1 or QQR16412_1 or QQR16511_1 or QQR19018_1 | -
rxn09979_c0: beta-glucosidase | H2O + beta-Methylglucoside <=> D-Glucose + Methanol | cytosol | 3.2.1.21 | QQR15881_1 or QQR16397_1 or QQR16412_1 or QQR16511_1 or QQR19018_1 | -
rxn03402_c0: beta-D-Glucosyl-2-coumarinate glucohydrolase | H2O + beta-D-Glucosyl-2-coumarinate => D-Glucose + 2-Coumarinate | cytosol | 3.2.1.21 | QQR15881_1 or QQR16397_1 or QQR16412_1 or QQR16511_1 or QQR19018_1 | -
rxn06403_c0: D-Glucoside glucohydrolase | H2O + D-Glucoside => D-Glucose + ROH | cytosol | 3.2.1.21 | QQR15881_1 or QQR16397_1 or QQR16412_1 or QQR16511_1 or QQR19018_1 | -
rxn06823_c0: Cyanoglycoside glucohydrolase | H2O + Cyanoglycoside => D-Glucose + Cyanohydrin | cytosol | 3.2.1.21 | QQR15881_1 or QQR16397_1 or QQR16412_1 or QQR16511_1 or QQR19018_1 | -
rxn15007_c0: cellobiose glucohydrolase | H2O + beta-Cellobiose => 2 beta-D-Glucose | cytosol | 3.2.1.21 | QQR15881_1 or QQR16397_1 or QQR16412_1 or QQR16511_1 or QQR19018_1 | -
rxn15033_c0: cellobiose glucohydrolase | H2O + alpha-Cellobiose => 2 ALPHA-D-GLUCOSE | cytosol | 3.2.1.21 | QQR15881_1 or QQR16397_1 or QQR16412_1 or QQR16511_1 or QQR19018_1 | -
rxn15501_c0: Cyanoglycoside glucohydrolase | H2O + Cyanoglycoside => beta-D-Glucose + Cyanohydrin | cytosol | 3.2.1.21 | QQR15881_1 or QQR16397_1 or QQR16412_1 or QQR16511_1 or QQR19018_1 | -
rxn15502_c0: Cyanoglycoside glucohydrolase | H2O + Cyanoglycoside => Cyanohydrin + ALPHA-D-GLUCOSE | cytosol | 3.2.1.21 | QQR15881_1 or QQR16397_1 or QQR16412_1 or QQR16511_1 or QQR19018_1 | -
rxn15505_c0: beta-D-Glucosyl-2-coumarinate glucohydrolase | H2O + beta-D-Glucosyl-2-coumarinate => beta-D-Glucose + 2-Coumarinate | cytosol | 3.2.1.21 | QQR15881_1 or QQR16397_1 or QQR16412_1 or QQR16511_1 or QQR19018_1 | -
rxn15506_c0: beta-D-Glucosyl-2-coumarinate glucohydrolase | H2O + beta-D-Glucosyl-2-coumarinate => 2-Coumarinate + ALPHA-D-GLUCOSE | cytosol | 3.2.1.21 | QQR15881_1 or QQR16397_1 or QQR16412_1 or QQR16511_1 or QQR19018_1 | -
rxn15575_c0: 1,4-beta-D-Glucan glucohydrolase | H2O + Cellulose => beta-D-Glucose | cytosol | 3.2.1.21 | QQR15881_1 or QQR16397_1 or QQR16412_1 or QQR16511_1 or QQR19018_1 | -
rxn90110_c0: Exo-cellulase | H2O + 4 Cellulose => Cellotetraose | extracellular space | 3.2.1.4 | QQR16868_1 | -
rxn90112_c0: Extracellular cellulose degradation | 499 H2O + Cellulose-e0 => 500 D-Glucose | extracellular space | 3.2.1.21 | QQR15881_1 or QQR16397_1 or QQR16412_1 or QQR16511_1 or QQR19018_1 | -

Genes: QQR15881_1, QQR16397_1, QQR16412_1, QQR16511_1, QQR19018_1, QQR16868_1